# Microbial metabolism in diverse environments - Salmonella enterica subsp. enterica serovar Gallinarum/pullorum RKS5078 (part 1 of 2)
KEGG pathway sel01120
Organism: Salmonella enterica subsp. enterica serovar Gallinarum/pullorum RKS5078 (Prokaryotes > Bacteria > Enterobacteria > Salmonella)
Genes are placed on KEGG's reference pathway by orthology. The organism may not use every step.
Class: Pathway map

Pentose phosphate pathway (Pentose phosphate cycle) (module M00004, complete in this genome):
Step 1: beta-D-Glucose 6-phosphate <=> D-Glucono-1,5-lactone 6-phosphate. beta-D-Glucose 6-phosphate + NADP+ <=> D-Glucono-1,5-lactone 6-phosphate + NADPH + H+ (R02736, EC 1.1.1.363, 1.1.1.49). Catalysed by glucose-6-phosphate 1-dehydrogenase: zwf (SPUL_1770). Alternatively: beta-D-Glucose 6-phosphate + NAD+ <=> D-Glucono-1,5-lactone 6-phosphate + NADH + H+ (R10907, EC 1.1.1.363). Catalysed by glucose-6-phosphate 1-dehydrogenase: zwf.
Step 2: D-Glucono-1,5-lactone 6-phosphate <=> 6-Phospho-D-gluconate. D-Glucono-1,5-lactone 6-phosphate + H2O <=> 6-Phospho-D-gluconate (R02035, EC 3.1.1.31). Catalysed by 6-phosphogluconolactonase: SPUL_2191.
Step 3: 6-Phospho-D-gluconate <=> D-Ribulose 5-phosphate. 6-Phospho-D-gluconate + NADP+ <=> D-Ribulose 5-phosphate + CO2 + NADPH + H+ (R01528, EC 1.1.1.44). Catalysed by 6-phosphogluconate dehydrogenase: gnd (SPUL_0817). Alternatively: 6-Phospho-D-gluconate + NAD+ <=> D-Ribulose 5-phosphate + CO2 + NADH + H+ (R10221, EC 1.1.1.343). Catalysed by 6-phosphogluconate dehydrogenase: gnd.
Step 4: D-Ribulose 5-phosphate <=> D-Xylulose 5-phosphate (R01529, EC 5.1.3.1). Catalysed by ribulose-phosphate 3-epimerase: SPUL_3583, rpe (SPUL_4098).
Step 5: From the product of step 3: D-Ribulose 5-phosphate <=> D-Ribose 5-phosphate. D-Ribose 5-phosphate <=> D-Ribulose 5-phosphate (R01056, EC 5.3.1.6). Catalysed by ribose 5-phosphate isomerase A: rpiA (SPUL_3063).
Step 6: D-Ribose 5-phosphate + D-Xylulose 5-phosphate <=> Sedoheptulose 7-phosphate + D-Glyceraldehyde 3-phosphate. Sedoheptulose 7-phosphate + D-Glyceraldehyde 3-phosphate <=> D-Ribose 5-phosphate + D-Xylulose 5-phosphate (R01641, EC 2.2.1.1). Catalysed by transketolase: tktB (SPUL_0406), SPUL_0546, SPUL_0547, tktA (SPUL_3078).
Step 7: Sedoheptulose 7-phosphate + D-Glyceraldehyde 3-phosphate <=> D-Erythrose 4-phosphate + D-Fructose 6-phosphate (R08575, EC 2.2.1.2). Catalysed by transaldolase: talB (SPUL_0007), talA (SPUL_0407).
Step 8: D-Erythrose 4-phosphate + D-Xylulose 5-phosphate <=> D-Fructose 6-phosphate + D-Glyceraldehyde 3-phosphate. D-Fructose 6-phosphate + D-Glyceraldehyde 3-phosphate <=> D-Erythrose 4-phosphate + D-Xylulose 5-phosphate (R01067, EC 2.2.1.1). Catalysed by transketolase: tktB, SPUL_0546, SPUL_0547, tktA.
Step 9: D-Fructose 6-phosphate <=> alpha-D-Glucose 6-phosphate. alpha-D-Glucose 6-phosphate <=> D-Fructose 6-phosphate (R13199, EC 5.3.1.9). Catalysed by glucose-6-phosphate isomerase: pgi (SPUL_4210).
Step 10: alpha-D-Glucose 6-phosphate <=> beta-D-Glucose 6-phosphate (R02739, EC 5.1.3.15, 5.3.1.9). Catalysed by glucose-6-phosphate 1-epimerase: SPUL_1093; glucose-6-phosphate isomerase: pgi.

Homoprotocatechuate degradation, homoprotocatechuate => 2-oxohept-3-enedioate (module M00533, complete in this genome):
Step 1: 3,4-Dihydroxyphenylacetate <=> 2-Hydroxy-5-carboxymethylmuconate semialdehyde. 3,4-Dihydroxyphenylacetate + Oxygen <=> 2-Hydroxy-5-carboxymethylmuconate semialdehyde (R03303, EC 1.13.11.15). Catalysed by 3,4-dihydroxyphenylacetate 2,3-dioxygenase: hpaD (SPUL_1954).
Step 2: 2-Hydroxy-5-carboxymethylmuconate semialdehyde <=> 5-Carboxymethyl-2-hydroxymuconate. 2-Hydroxy-5-carboxymethylmuconate semialdehyde + NAD+ + H2O <=> 5-Carboxymethyl-2-hydroxymuconate + NADH + H+ (R04418, EC 1.2.1.60). Catalysed by 5-carboxymethyl-2-hydroxymuconic-semialdehyde dehydrogenase: hpaE (SPUL_1955).
Step 3: 5-Carboxymethyl-2-hydroxymuconate <=> 5-Carboxy-2-oxohept-3-enedioate (R04379, EC 5.3.3.10). Catalysed by 5-carboxymethyl-2-hydroxymuconate isomerase: hpaF (SPUL_1953).
Step 4: 5-Carboxy-2-oxohept-3-enedioate <=> 2-Hydroxyhepta-2,4-dienedioate. 5-Carboxy-2-oxohept-3-enedioate <=> 2-Hydroxyhepta-2,4-dienedioate + CO2 (R04380, EC 4.1.1.68). Catalysed by 5-oxopent-3-ene-1,2,5-tricarboxylate decarboxylase / 2-hydroxyhepta-2,4-diene-1,7-dioate isomerase: hpaG (SPUL_1956).
Step 5: 2-Hydroxyhepta-2,4-dienedioate <=> 2-Oxohept-3-enedioate. 2-Oxohept-3-enedioate <=> 2-Hydroxyhepta-2,4-dienedioate (R04134, EC 5.3.3.-). Catalysed by 5-oxopent-3-ene-1,2,5-tricarboxylate decarboxylase / 2-hydroxyhepta-2,4-diene-1,7-dioate isomerase: hpaG.

Ascorbate degradation, ascorbate => D-xylulose-5P (module M00550, complete in this genome):
Step 1: Ascorbate <=> L-Ascorbate 6-phosphate. Protein N(pi)-phospho-L-histidine + Ascorbate <=> Protein histidine + L-Ascorbate 6-phosphate (R07671, EC 2.7.1.194). Catalysed by ascorbate PTS system EIIA or EIIAB component: SPUL_0543, ptxA (SPUL_4375); ascorbate PTS system EIIB component: SPUL_0544, SPUL_2083, sgaB (SPUL_4374); ascorbate PTS system EIIC component: SPUL_2084, sgaT (SPUL_4373).
Step 2: L-Ascorbate 6-phosphate <=> 3-Dehydro-L-gulonate 6-phosphate. L-Ascorbate 6-phosphate + H2O <=> 3-Dehydro-L-gulonate 6-phosphate (R07677, EC 3.1.1.-). Catalysed by L-ascorbate 6-phosphate lactonase: SPUL_4372.
Step 3: 3-Dehydro-L-gulonate 6-phosphate <=> L-Xylulose 5-phosphate. 3-Dehydro-L-gulonate 6-phosphate + H+ <=> L-Xylulose 5-phosphate + CO2 (R07125, EC 4.1.1.85). Catalysed by 3-dehydro-L-gulonate-6-phosphate decarboxylase: sgbH (SPUL_3890), sgaH (SPUL_4376).
Step 4: L-Xylulose 5-phosphate <=> L-Ribulose 5-phosphate. L-Ribulose 5-phosphate <=> L-Xylulose 5-phosphate (R03244, EC 5.1.3.22). Catalysed by L-ribulose-5-phosphate 3-epimerase: sgbU (SPUL_3889), SPUL_4377.
Step 5: L-Ribulose 5-phosphate <=> D-Xylulose 5-phosphate (R05850, EC 5.1.3.4). Catalysed by L-ribulose-5-phosphate 4-epimerase: araD (SPUL_0106), sgbE (SPUL_3888), sgaE (SPUL_4378).

Methylcitrate cycle (module M00982, complete in this genome):
Step 1: Oxaloacetate + Propanoyl-CoA <=> 2-Methylcitrate. 2-Methylcitrate + CoA <=> Propanoyl-CoA + Oxaloacetate + H2O (R00931, EC 2.3.3.5). Catalysed by 2-methylcitrate synthase: prpC (SPUL_2604).
Step 2: 2-Methylcitrate <=> 2-Methyl-trans-aconitate. Reaction R11263. No gene is listed for this step.
Step 3: 2-Methyl-trans-aconitate <=> (Z)-But-2-ene-1,2,3-tricarboxylate. Reaction R11264. No gene is listed for this step.
* Alternative to steps 2-3: 2-Methylcitrate <=> (Z)-But-2-ene-1,2,3-tricarboxylate. 2-Methylcitrate <=> (Z)-But-2-ene-1,2,3-tricarboxylate + H2O (R04424, EC 4.2.1.79). Catalysed by 2-methylcitrate dehydratase: prpD (SPUL_2603).
Step 4: (Z)-But-2-ene-1,2,3-tricarboxylate <=> (2S,3R)-3-Hydroxybutane-1,2,3-tricarboxylate. (2S,3R)-3-Hydroxybutane-1,2,3-tricarboxylate <=> (Z)-But-2-ene-1,2,3-tricarboxylate + H2O (R04425, EC 4.2.1.99). Catalysed by aconitate hydratase 2 / 2-methylisocitrate dehydratase: acnB (SPUL_0171); aconitate hydratase A / 2-methylisocitrate dehydratase: acnA (SPUL_1523).
Step 5: (2S,3R)-3-Hydroxybutane-1,2,3-tricarboxylate <=> Succinate. (2S,3R)-3-Hydroxybutane-1,2,3-tricarboxylate <=> Pyruvate + Succinate (R00409, EC 4.1.3.30). Catalysed by isocitrate/methylisocitrate lyase: aceA (SPUL_4189); methylisocitrate lyase: prpB (SPUL_2605).
Step 6: Succinate <=> Fumarate. Quinone + Succinate <=> Hydroquinone + Fumarate (R02164, EC 1.3.5.1). Catalysed by succinate dehydrogenase flavoprotein subunit: sdhA (SPUL_2241); succinate dehydrogenase iron-sulfur subunit: sdhB (SPUL_2240); succinate dehydrogenase cytochrome b subunit: sdhC (SPUL_2243); succinate dehydrogenase membrane anchor subunit: sdhD (SPUL_2242); succinate dehydrogenase flavoprotein subunit: frdA (SPUL_4336); succinate dehydrogenase iron-sulfur subunit: frdB (SPUL_4335); succinate dehydrogenase subunit C: frdC (SPUL_4334); succinate dehydrogenase subunit D: frdD (SPUL_4333).
Step 7: Fumarate <=> (S)-Malate. (S)-Malate <=> Fumarate + H2O (R01082, EC 4.2.1.2). Catalysed by fumarate hydratase D: SPUL_1205; fumarate hydratase, class I: fumA (SPUL_1282); fumarate hydratase subunit alpha: SPUL_2214; fumarate hydratase subunit beta: SPUL_2215; fumarate hydratase, class II: fumC (SPUL_1283).
Step 8: (S)-Malate <=> Oxaloacetate. (S)-Malate + NAD+ <=> Oxaloacetate + NADH + H+ (R00342, EC 1.1.1.37). Catalysed by malate dehydrogenase: mdh (SPUL_3369).

Entner-Doudoroff pathway, glucose-6P => glyceraldehyde-3P + pyruvate (module M00008, complete in this genome):
Step 1: beta-D-Glucose 6-phosphate <=> D-Glucono-1,5-lactone 6-phosphate. Reaction R02736 (zwf), as in step 1 of module M00004.
Step 2: D-Glucono-1,5-lactone 6-phosphate <=> 6-Phospho-D-gluconate. Reaction R02035 (SPUL_2191), as in step 2 of module M00004.
Step 3: 6-Phospho-D-gluconate <=> 2-Dehydro-3-deoxy-6-phospho-D-gluconate. 6-Phospho-D-gluconate <=> 2-Dehydro-3-deoxy-6-phospho-D-gluconate + H2O (R02036, EC 4.2.1.12). Catalysed by phosphogluconate dehydratase: edd (SPUL_1769).
Step 4: 2-Dehydro-3-deoxy-6-phospho-D-gluconate <=> D-Glyceraldehyde 3-phosphate + Pyruvate (R05605, EC 4.1.2.14). Catalysed by 2-dehydro-3-deoxyphosphogluconate aldolase / (4S)-4-hydroxy-2-oxoglutarate aldolase: eda (SPUL_1768); 2-dehydro-3-deoxy-phosphogluconate aldolase: SPUL_3795.

Assimilatory sulfate reduction, sulfate => H2S (module M00176, complete in this genome):
Step 1: Sulfate <=> Adenylyl sulfate. ATP + Sulfate <=> Diphosphate + Adenylyl sulfate (R00529, EC 2.7.7.4). Catalysed by sulfate adenylyltransferase subunit 1: cysN (SPUL_2933); sulfate adenylyltransferase subunit 2: cysD (SPUL_2934).
Step 2: Adenylyl sulfate <=> 3'-Phosphoadenylyl sulfate. ATP + Adenylyl sulfate <=> ADP + 3'-Phosphoadenylyl sulfate (R00509, EC 2.7.1.25). Catalysed by adenylylsulfate kinase: cysC (SPUL_2932).
Step 3: 3'-Phosphoadenylyl sulfate <=> Sulfite. Thioredoxin + 3'-Phosphoadenylyl sulfate <=> Thioredoxin disulfide + Sulfite + Adenosine 3',5'-bisphosphate (R02021, EC 1.8.4.8). Catalysed by phosphoadenosine phosphosulfate reductase: cysH (SPUL_2945).
Step 4: Sulfite <=> Hydrogen sulfide. Hydrogen sulfide + 3 NADP+ + 3 H2O <=> Sulfite + 3 NADPH + 3 H+ (R00858, EC 1.8.1.2). Catalysed by sulfite reductase (NADPH) flavoprotein alpha-component: cysJ (SPUL_2947); sulfite reductase (NADPH) hemoprotein beta-component: cysI (SPUL_2946); anaerobic sulfite reductase subunit C: asrC (SPUL_0325); anaerobic sulfite reductase subunit B: asrB (SPUL_0326).

Dissimilatory nitrate reduction, nitrate => ammonia (module M00530, complete in this genome):
Step 1: Nitrate => Nitrite. Nitrite + Acceptor + H2O <=> Nitrate + Reduced acceptor (R00798, EC 1.7.99.-). Catalysed by nitrate reductase / nitrite oxidoreductase, alpha subunit: narG (SPUL_1576); nitrate reductase / nitrite oxidoreductase, beta subunit: narY (SPUL_1388), narH (SPUL_1575); nitrate reductase gamma subunit: narV (SPUL_1390), narI (SPUL_1573); nitrate reductase (cytochrome): napA (SPUL_0632); nitrate reductase (cytochrome), electron transfer subunit: napB (SPUL_0635). Alternatively: Nitrate + Hydroquinone <=> Nitrite + Quinone + H2O (R09497, EC 1.7.5.1). Catalysed by nitrate reductase / nitrite oxidoreductase, alpha subunit: narG; nitrate reductase / nitrite oxidoreductase, beta subunit: narY, narH; nitrate reductase gamma subunit: narV, narI. Alternatively: 2 Ferrocytochrome + Nitrate <=> 2 Ferricytochrome + Nitrite + H2O (R03071, EC 1.9.6.1). Catalysed by nitrate reductase (cytochrome): napA.
Step 2: Nitrite <=> Ammonia. Ammonia + 3 NAD+ + 2 H2O <=> Nitrite + 3 NADH + 3 H+ (R00787, EC 1.7.1.15). Catalysed by nitrite reductase (NADH) large subunit: nirB (SPUL_4106); nitrite reductase (NADH) small subunit: nirD (SPUL_4105). Alternatively: Ammonia + 2 H2O + 6 Ferricytochrome c <=> Nitrite + 6 Ferrocytochrome c + 6 H+ (R05712, EC 1.7.2.2). Catalysed by nitrite reductase (cytochrome c-552): nrfA (SPUL_4268).

Phosphate acetyltransferase-acetate kinase pathway, acetyl-CoA => acetate (module M00579, complete in this genome):
Step 1: Acetyl-CoA <=> Acetyl phosphate. Acetyl-CoA + Orthophosphate <=> CoA + Acetyl phosphate (R00230, EC 2.3.1.8). Catalysed by phosphate acetyltransferase: pta (SPUL_0549).
Step 2: Acetyl phosphate <=> Acetate. ATP + Acetate <=> ADP + Acetyl phosphate (R00315, EC 2.7.2.1). Catalysed by acetate kinase: ackA (SPUL_0550).

Reductive pentose phosphate cycle (Calvin cycle) (module M00165, partly present):
Step 1: CO2 + D-Ribulose 1,5-bisphosphate <=> 3-Phospho-D-glycerate. Reaction R00024. No gene is listed for this step.
Step 2: 3-Phospho-D-glycerate <=> 3-Phospho-D-glyceroyl phosphate. ATP + 3-Phospho-D-glycerate <=> ADP + 3-Phospho-D-glyceroyl phosphate (R01512, EC 2.7.2.3). Catalysed by phosphoglycerate kinase: pgk (SPUL_3071).
Step 3: 3-Phospho-D-glyceroyl phosphate <=> D-Glyceraldehyde 3-phosphate. D-Glyceraldehyde 3-phosphate + Orthophosphate + NAD+ <=> 3-Phospho-D-glyceroyl phosphate + NADH + H+ (R01061, EC 1.2.1.12). Catalysed by glyceraldehyde 3-phosphate dehydrogenase (phosphorylating): gapA (SPUL_1094).
Step 4: D-Glyceraldehyde 3-phosphate <=> Glycerone phosphate (R01015, EC 5.3.1.1). Catalysed by triosephosphate isomerase (TIM): tpiA (SPUL_3582).
Step 5: D-Glyceraldehyde 3-phosphate + Glycerone phosphate <=> D-Fructose 1,6-bisphosphate. D-Fructose 1,6-bisphosphate <=> Glycerone phosphate + D-Glyceraldehyde 3-phosphate (R01068, EC 4.1.2.13). Catalysed by fructose-bisphosphate aldolase, class II: fba (SPUL_3070).
Step 6: D-Fructose 1,6-bisphosphate <=> D-Fructose 6-phosphate. D-Fructose 1,6-bisphosphate + H2O <=> D-Fructose 6-phosphate + Orthophosphate (R00762, EC 3.1.3.11). Catalysed by fructose-1,6-bisphosphatase II: glpX (SPUL_3578); fructose-1,6-bisphosphatase I: fbp (SPUL_4407).
Step 7: D-Fructose 6-phosphate + D-Glyceraldehyde 3-phosphate <=> D-Erythrose 4-phosphate + D-Xylulose 5-phosphate. Reaction R01067 (tktB, SPUL_0546, SPUL_0547, tktA), as in step 8 of module M00004.
Step 8: D-Erythrose 4-phosphate + Glycerone phosphate <=> Sedoheptulose 1,7-bisphosphate. Sedoheptulose 1,7-bisphosphate <=> Glycerone phosphate + D-Erythrose 4-phosphate (R01829, EC 4.1.2.13). Catalysed by fructose-bisphosphate aldolase, class II: fba.
Step 9: From the product of step 7: D-Erythrose 4-phosphate + D-Fructose 6-phosphate <=> Sedoheptulose 7-phosphate + D-Glyceraldehyde 3-phosphate. Reaction R08575 (talB, talA), as in step 7 of module M00004.
Step 10: From the product of step 8: Sedoheptulose 1,7-bisphosphate <=> Sedoheptulose 7-phosphate. Reaction R01845. No gene is listed for this step.
Step 11: Sedoheptulose 7-phosphate + D-Glyceraldehyde 3-phosphate <=> D-Ribose 5-phosphate + D-Xylulose 5-phosphate. Reaction R01641 (tktB, SPUL_0546, SPUL_0547, tktA), as in step 6 of module M00004.
Step 12: D-Ribose 5-phosphate <=> D-Ribulose 5-phosphate. Reaction R01056 (rpiA), as in step 5 of module M00004.
Step 13: From the product of step 11: D-Xylulose 5-phosphate <=> D-Ribulose 5-phosphate. Reaction R01529 (SPUL_3583, rpe), as in step 4 of module M00004.
Step 14: D-Ribulose 5-phosphate <=> D-Ribulose 1,5-bisphosphate. ATP + D-Ribulose 5-phosphate <=> ADP + D-Ribulose 1,5-bisphosphate (R01523, EC 2.7.1.19). Catalysed by phosphoribulokinase: prkB (SPUL_4118).

Reductive citrate cycle (Arnon-Buchanan cycle) (module M00173, partly present):
Step 1: Acetyl-CoA <=> Pyruvate. 2 Reduced ferredoxin + Acetyl-CoA + CO2 + 2 H+ <=> 2 Oxidized ferredoxin + Pyruvate + CoA (R01196, EC 1.2.7.1). Catalysed by pyruvate-ferredoxin/flavodoxin oxidoreductase: nifJ (SPUL_1467). Alternatively: Pyruvate + CoA + Oxidized flavodoxin <=> Acetyl-CoA + CO2 + Reduced flavodoxin (R10866, EC 1.2.8.1). Catalysed by pyruvate-ferredoxin/flavodoxin oxidoreductase: nifJ.
Step 2: Pyruvate <=> Phosphoenolpyruvate. Reaction R00199 or R00206. No gene is listed for this step.
Step 3: Phosphoenolpyruvate <=> Oxaloacetate. Orthophosphate + Oxaloacetate <=> H2O + Phosphoenolpyruvate + CO2 (R00345, EC 4.1.1.31). Catalysed by phosphoenolpyruvate carboxylase: ppc (SPUL_3538).
Step 4: Oxaloacetate <=> (S)-Malate. Reaction R00342 (mdh), as in step 8 of module M00982.
Step 5: (S)-Malate <=> Fumarate. Reaction R01082 (SPUL_1205, fumA, SPUL_2214, SPUL_2215, fumC), as in step 7 of module M00982.
Step 6: Fumarate <=> Succinate. Reaction R02164 (sdhA, sdhB, sdhC, sdhD, frdA, frdB, frdC, frdD), as in step 6 of module M00982.
Step 7: Succinate <=> Succinyl-CoA. ATP + Succinate + CoA <=> ADP + Orthophosphate + Succinyl-CoA (R00405, EC 6.2.1.5). Catalysed by succinyl-CoA synthetase alpha subunit: sucD (SPUL_2236); succinyl-CoA synthetase beta subunit: sucC (SPUL_2237).
Step 8: Succinyl-CoA <=> 2-Oxoglutarate. Reaction R01197. No gene is listed for this step.
Step 9: 2-Oxoglutarate <=> Isocitrate. Isocitrate + NADP+ <=> 2-Oxoglutarate + CO2 + NADPH + H+ (R00267, EC 1.1.1.42). Catalysed by isocitrate dehydrogenase: icdA (SPUL_1042).
Step 10: Isocitrate <=> cis-Aconitate. Isocitrate <=> cis-Aconitate + H2O (R01900, EC 4.2.1.3). Catalysed by aconitate hydratase: acnA; aconitate hydratase 2 / 2-methylisocitrate dehydratase: acnB.
Step 11: cis-Aconitate <=> Citrate. Citrate <=> cis-Aconitate + H2O (R01325, EC 4.2.1.3). Catalysed by aconitate hydratase: acnA; aconitate hydratase 2 / 2-methylisocitrate dehydratase: acnB.
Step 12: Citrate <=> (3S)-Citryl-CoA. Reaction R01322. No gene is listed for this step.
Step 13: (3S)-Citryl-CoA <=> Oxaloacetate + Acetyl-CoA. Reaction R00354. No gene is listed for this step.

Lysine degradation, bacteria, L-lysine => succinate (module M00956, partly present):
Step 1: L-Lysine <=> Cadaverine. L-Lysine <=> Cadaverine + CO2 (R00462, EC 4.1.1.18). Catalysed by lysine decarboxylase: ldcC (SPUL_0254), cadA (SPUL_0315).
Step 2: Cadaverine <=> 5-Aminopentanal. Cadaverine + 2-Oxoglutarate <=> 5-Aminopentanal + L-Glutamate (R12214, EC 2.6.1.82). Catalysed by putrescine aminotransferase: oat (SPUL_3231).
Step 3: 5-Aminopentanal <=> 5-Aminopentanoate. 5-Aminopentanal + NAD+ + H2O <=> 5-Aminopentanoate + NADH + H+ (R12215, EC 1.2.1.19). Catalysed by aminobutyraldehyde dehydrogenase: ydcW (SPUL_1408).
Step 4: 5-Aminopentanoate <=> 5-Oxopentanoate. Reaction R02274. No gene is listed for this step.
Step 5: 5-Oxopentanoate <=> Glutarate. 5-Oxopentanoate + NAD+ + H2O <=> Glutarate + NADH + H+ (R02401, EC 1.2.1.20). Catalysed by succinate-semialdehyde dehydrogenase / glutarate-semialdehyde dehydrogenase: gabD (SPUL_2785).
Step 6: Glutarate + 2-Oxoglutarate <=> (S)-2-Hydroxyglutarate + Succinate. Glutarate + 2-Oxoglutarate + Oxygen <=> (S)-2-Hydroxyglutarate + Succinate + CO2 (R12216, EC 1.14.11.64). Catalysed by glutarate dioxygenase: SPUL_2783.
Step 7: (S)-2-Hydroxyglutarate <=> 2-Oxoglutarate. Reaction R12217. No gene is listed for this step.

Galacturonate degradation, bacteria, galacturonate => pyruvate + glyceraldehyde-3P (module M00631, partly present):
Step 1: D-Galacturonate <=> D-Tagaturonate (R01983, EC 5.3.1.12). Catalysed by glucuronate isomerase: SPUL_3143.
Step 2: D-Tagaturonate <=> D-Altronate. Reaction R02555. No gene is listed for this step.
Step 3: D-Altronate <=> 2-Dehydro-3-deoxy-D-gluconate. D-Altronate <=> 2-Dehydro-3-deoxy-D-gluconate + H2O (R01540, EC 4.2.1.7). Catalysed by altronate dehydratase small subunit: SPUL_2311; altronate dehydratase large subunit: SPUL_2310.
Step 4: 2-Dehydro-3-deoxy-D-gluconate <=> 2-Dehydro-3-deoxy-6-phospho-D-gluconate. ATP + 2-Dehydro-3-deoxy-D-gluconate <=> ADP + 2-Dehydro-3-deoxy-6-phospho-D-gluconate (R01541, EC 2.7.1.45). Catalysed by 2-dehydro-3-deoxygluconokinase: kdgK (SPUL_3960).
Step 5: 2-Dehydro-3-deoxy-6-phospho-D-gluconate <=> Pyruvate + D-Glyceraldehyde 3-phosphate. Reaction R05605 (eda, SPUL_3795), as in step 4 of module M00008.

Further reactions:
* Acetyl-CoA <=> Malonyl-CoA. ATP + Acetyl-CoA + HCO3- <=> ADP + Orthophosphate + Malonyl-CoA (R00742, EC 6.4.1.2). Catalysed by acetyl-CoA carboxylase, biotin carboxylase subunit: accC (SPUL_3390); acetyl-CoA carboxylase carboxyl transferase subunit alpha: accA (SPUL_0252); acetyl-CoA carboxylase biotin carboxyl carrier protein: accB (SPUL_3389).
* 3-Hydroxypropionyl-CoA <=> Propenoyl-CoA. 3-Hydroxypropionyl-CoA <=> Propenoyl-CoA + H2O (R03045, EC 4.2.1.17). Catalysed by 3-hydroxyacyl-CoA dehydrogenase / enoyl-CoA hydratase / 3-hydroxybutyryl-CoA epimerase: yfcX (SPUL_0496); 3-hydroxyacyl-CoA dehydrogenase / enoyl-CoA hydratase / 3-hydroxybutyryl-CoA epimerase / enoyl-CoA isomerase: fadB (SPUL_3449).
* Propenoyl-CoA <=> Propanoyl-CoA. Propanoyl-CoA + NADP+ <=> Propenoyl-CoA + NADPH + H+ (R00919, EC 1.3.1.-). Catalysed by acrylyl-CoA reductase (NADPH): yhdH (SPUL_3386).
* 3-Methylfumaryl-CoA <=> (3S)-Citramalyl-CoA. 3-Methylfumaryl-CoA + H2O <=> (3S)-Citramalyl-CoA (R09282, EC 4.2.1.153). Catalysed by 3-methylfumaryl-CoA hydratase: SPUL_2112.
* Crotonoyl-CoA <=> (S)-3-Hydroxybutanoyl-CoA. (S)-3-Hydroxybutanoyl-CoA <=> Crotonoyl-CoA + H2O (R03026, EC 4.2.1.17). Catalysed by 3-hydroxyacyl-CoA dehydrogenase / enoyl-CoA hydratase / 3-hydroxybutyryl-CoA epimerase: yfcX; 3-hydroxyacyl-CoA dehydrogenase / enoyl-CoA hydratase / 3-hydroxybutyryl-CoA epimerase / enoyl-CoA isomerase: fadB.
* (S)-3-Hydroxybutanoyl-CoA <=> Acetoacetyl-CoA. (S)-3-Hydroxybutanoyl-CoA + NAD+ <=> Acetoacetyl-CoA + NADH + H+ (R01975, EC 1.1.1.35). Catalysed by 3-hydroxyacyl-CoA dehydrogenase / enoyl-CoA hydratase / 3-hydroxybutyryl-CoA epimerase: yfcX; 3-hydroxyacyl-CoA dehydrogenase / enoyl-CoA hydratase / 3-hydroxybutyryl-CoA epimerase / enoyl-CoA isomerase: fadB.
* Acetoacetyl-CoA <=> Acetyl-CoA. 2 Acetyl-CoA <=> CoA + Acetoacetyl-CoA (R00238, EC 2.3.1.16, 2.3.1.9). Catalysed by acetyl-CoA C-acetyltransferase: yqeF (SPUL_3032); acetyl-CoA acyltransferase: yfcY (SPUL_0495), fadA (SPUL_3450).
* Acetaldehyde <=> Acetyl-CoA. Acetaldehyde + CoA + NAD+ <=> Acetyl-CoA + NADH + H+ (R00228, EC 1.2.1.10). Catalysed by aldehyde dehydrogenase: eutE (SPUL_0417); acetaldehyde dehydrogenase / alcohol dehydrogenase: adhE (SPUL_1563).
* Oxaloacetate + Acetyl-CoA <=> Citrate. Citrate + CoA <=> Acetyl-CoA + H2O + Oxaloacetate (R00351, EC 2.3.3.1, 2.3.3.5). Catalysed by citrate synthase: gltA (SPUL_2244); 2-methylcitrate synthase: prpC.
* Isocitrate <=> Oxalosuccinate. Isocitrate + NADP+ <=> Oxalosuccinate + NADPH + H+ (R01899, EC 1.1.1.42). Catalysed by isocitrate dehydrogenase: icdA.
* Oxalosuccinate <=> 2-Oxoglutarate. Oxalosuccinate <=> 2-Oxoglutarate + CO2 (R00268, EC 1.1.1.42). Catalysed by isocitrate dehydrogenase: icdA.
* 2-Oxoglutarate <=> L-Glutamate. L-Glutamate + NADP+ + H2O <=> 2-Oxoglutarate + Ammonia + NADPH + H+ (R00248, EC 1.4.1.13, 1.4.1.3, 1.4.1.4). Catalysed by glutamate dehydrogenase (NAD(P)+): SPUL_1610; glutamate dehydrogenase (NADP+): gdhA (SPUL_1113); glutamate synthase (NADPH) large chain: gltB (SPUL_3340); glutamate synthase (NADPH) small chain: gltD (SPUL_3341).
* 2-Oxoadipate <=> (R)-2-Hydroxyglutarate. 2-Oxoadipate + Oxygen <=> (R)-2-Hydroxyglutarate + CO2 (R13011, EC 1.13.11.93). Catalysed by 2-oxoadipate dioxygenase/decarboxylase: SPUL_1439.
* (R)-2-Hydroxyglutarate <=> 2-Oxoglutarate (R13036, EC 1.1.-.-). Catalysed by (R)-2-hydroxyglutarate dehydrogenase: ydiJ (SPUL_1182).
* Glycine <=> L-Serine. 5,10-Methylenetetrahydrofolate + Glycine + H2O <=> Tetrahydrofolate + L-Serine (R00945, EC 2.1.2.1). Catalysed by glycine hydroxymethyltransferase: glyA (SPUL_0320), SPUL_3554.
* Hydroxypyruvate <=> D-Glycerate. D-Glycerate + NAD+ <=> Hydroxypyruvate + NADH + H+ (R01388, EC 1.1.1.81). Catalysed by glyoxylate/hydroxypyruvate/2-ketogluconate reductase: yiaE (SPUL_3921); glyoxylate/hydroxypyruvate reductase: ycdW (SPUL_0934).
* D-Glycerate <=> 2-Phospho-D-glycerate. D-Glycerate + ATP <=> 2-Phospho-D-glycerate + ADP (R08572, EC 2.7.1.165). Catalysed by glycerate 2-kinase: SPUL_0388, glxK (SPUL_2435), SPUL_2967, garK (SPUL_3260).
* 2-Phospho-D-glycerate <=> Phosphoenolpyruvate. 2-Phospho-D-glycerate <=> Phosphoenolpyruvate + H2O (R00658, EC 4.2.1.11). Catalysed by enolase 1/2/3: eno (SPUL_2954).
* 5-Carboxy-2-pentenoyl-CoA <=> (3S)-3-Hydroxyadipyl-CoA. 5-Carboxy-2-pentenoyl-CoA + H2O <=> (3S)-3-Hydroxyadipyl-CoA (R06942, EC 4.2.1.17). Catalysed by 3-hydroxyacyl-CoA dehydrogenase / enoyl-CoA hydratase / 3-hydroxybutyryl-CoA epimerase: yfcX; 3-hydroxyacyl-CoA dehydrogenase / enoyl-CoA hydratase / 3-hydroxybutyryl-CoA epimerase / enoyl-CoA isomerase: fadB.
* (3S)-3-Hydroxyadipyl-CoA <=> 3-Oxoadipyl-CoA. (3S)-3-Hydroxyadipyl-CoA + NAD+ <=> 3-Oxoadipyl-CoA + NADH + H+ (R06941, EC 1.1.1.35). Catalysed by 3-hydroxyacyl-CoA dehydrogenase / enoyl-CoA hydratase / 3-hydroxybutyryl-CoA epimerase: yfcX; 3-hydroxyacyl-CoA dehydrogenase / enoyl-CoA hydratase / 3-hydroxybutyryl-CoA epimerase / enoyl-CoA isomerase: fadB.
* 3-Oxoadipyl-CoA <=> Succinyl-CoA. Succinyl-CoA + Acetyl-CoA <=> CoA + 3-Oxoadipyl-CoA (R00829, EC 2.3.1.16). Catalysed by acetyl-CoA acyltransferase: yfcY, fadA.
* Acetate <=> Acetyl-CoA. ATP + Acetate + CoA <=> AMP + Diphosphate + Acetyl-CoA (R00235, EC 6.2.1.1). Catalysed by acetyl-CoA synthetase: acs (SPUL_4267).
* 10-Formyltetrahydrofolate <=> 5,10-Methenyltetrahydrofolate. 5,10-Methenyltetrahydrofolate + H2O <=> 10-Formyltetrahydrofolate + H+ (R01655, EC 3.5.4.9). Catalysed by methylenetetrahydrofolate dehydrogenase (NADP+) / methenyltetrahydrofolate cyclohydrolase: folD (SPUL_2417).
* 5,10-Methenyltetrahydrofolate <=> 5,10-Methylenetetrahydrofolate. 5,10-Methylenetetrahydrofolate + NADP+ <=> 5,10-Methenyltetrahydrofolate + NADPH (R01220, EC 1.5.1.5). Catalysed by methylenetetrahydrofolate dehydrogenase (NADP+) / methenyltetrahydrofolate cyclohydrolase: folD.
* 5,10-Methylenetetrahydrofolate <=> 5-Methyltetrahydrofolate. 5-Methyltetrahydrofolate + NAD+ <=> 5,10-Methylenetetrahydrofolate + NADH + H+ (R07168, EC 1.5.1.54). Catalysed by methylenetetrahydrofolate reductase (NADH): metF (SPUL_3551).
* (2R)-3-Sulfolactate <=> 3-Sulfopyruvate. (2R)-3-Sulfolactate + NAD+ <=> 3-Sulfopyruvate + NADH + H+ (R07136, EC 1.1.1.37). Catalysed by malate dehydrogenase: mdh.
* D-Galactonate <=> 2-Dehydro-3-deoxy-D-galactonate. D-Galactonate <=> 2-Dehydro-3-deoxy-D-galactonate + H2O (R03033, EC 4.2.1.6). Catalysed by galactonate dehydratase: dgoA (SPUL_3739).
* L-Aspartate <=> 4-Phospho-L-aspartate. ATP + L-Aspartate <=> ADP + 4-Phospho-L-aspartate (R00480, EC 2.7.2.4). Catalysed by aspartate kinase: lysC (SPUL_4209); bifunctional aspartokinase / homoserine dehydrogenase 1: thrA (SPUL_0002); bifunctional aspartokinase / homoserine dehydrogenase 2: metL (SPUL_3560).
* 4-Phospho-L-aspartate <=> L-Aspartate 4-semialdehyde. L-Aspartate 4-semialdehyde + Orthophosphate + NADP+ <=> 4-Phospho-L-aspartate + NADPH + H+ (R02291, EC 1.2.1.11). Catalysed by aspartate-semialdehyde dehydrogenase: asd (SPUL_4041).
* D-Fructose 6-phosphate <=> D-Fructose 1,6-bisphosphate. ATP + D-Fructose 6-phosphate <=> ADP + D-Fructose 1,6-bisphosphate (R00756, EC 2.7.1.11). Catalysed by 6-phosphofructokinase 1: pfkA (SPUL_3602); 6-phosphofructokinase 2: pfkB (SPUL_1143).
* Oxaloacetate <=> Phosphoenolpyruvate. ATP + Oxaloacetate <=> ADP + Phosphoenolpyruvate + CO2 (R00341, EC 4.1.1.49). Catalysed by phosphoenolpyruvate carboxykinase (ATP): pckA (SPUL_4080).
* (S)-Malate <=> Pyruvate + CO2. (S)-Malate + NADP+ <=> Pyruvate + CO2 + NADPH + H+ (R00216, EC 1.1.1.40). Catalysed by malate dehydrogenase (oxaloacetate-decarboxylating)(NADP+): maeB (SPUL_0409).
* Acetaldehyde <=> Acetate. Acetaldehyde + NADP+ + H2O <=> Acetate + NADPH + H+ (R00711, EC 1.2.1.-). Catalysed by aldehyde dehydrogenase: aldB (SPUL_3885).
* Ethylene glycol <=> Glycolaldehyde. Ethylene glycol + NAD+ <=> Glycolaldehyde + NADH + H+ (R01781, EC 1.1.1.77). Catalysed by lactaldehyde reductase: fucO (SPUL_2982).
* Glycolate <=> Glyoxylate. Glycolate + NADP+ <=> Glyoxylate + NADPH + H+ (R00465, EC 1.1.1.79). Catalysed by glyoxylate/hydroxypyruvate/2-ketogluconate reductase: yiaE; glyoxylate/hydroxypyruvate reductase: ycdW.
* (S)-Malate <=> Glyoxylate. (S)-Malate + CoA <=> Acetyl-CoA + H2O + Glyoxylate (R00472, EC 2.3.3.9). Catalysed by malate synthase: aceB (SPUL_4188).
* Pyruvate <=> Phosphoenolpyruvate. ATP + Pyruvate <=> ADP + Phosphoenolpyruvate (R00200, EC 2.7.1.40). Catalysed by pyruvate kinase: pykF (SPUL_1195), pykA (SPUL_1772).
* Phosphonoacetaldehyde <=> Acetaldehyde. Phosphonoacetaldehyde + H2O <=> Acetaldehyde + Orthophosphate (R00747, EC 3.11.1.1). Catalysed by phosphonoacetaldehyde hydrolase: phnX (SPUL_2535).
* Pyruvate <=> Acetyl-CoA. Pyruvate + CoA + NAD+ <=> Acetyl-CoA + CO2 + NADH + H+ (R00209, EC 1.2.1.104). Catalysed by pyruvate dehydrogenase E1 component: aceE (SPUL_0164); dihydrolipoyl dehydrogenase: lpdA (SPUL_0166); pyruvate dehydrogenase E2 component (dihydrolipoyllysine-residue acetyltransferase): aceF (SPUL_0165).
* Pyruvate <=> Acetyl-CoA. Acetyl-CoA + Formate <=> CoA + Pyruvate (R00212, EC 2.3.1.54). Catalysed by formate C-acetyltransferase: pflB (SPUL_2035), tdcE (SPUL_3254).
* Pyruvate + Succinate semialdehyde <=> 2,4-Dihydroxyhept-2-enedioate. Succinate semialdehyde + Pyruvate <=> 2,4-Dihydroxyhept-2-enedioate (R01647, EC 4.1.2.52). Catalysed by 4-hydroxy-2-oxoheptanedioate aldolase: hpaI (SPUL_1951).
* Succinate semialdehyde <=> Succinate. Succinate semialdehyde + NAD+ + H2O <=> Succinate + NADH + H+ (R00713, EC 1.2.1.16, 1.2.1.24). Catalysed by succinate-semialdehyde dehydrogenase / glutarate-semialdehyde dehydrogenase: gabD; succinate-semialdehyde dehydrogenase: yneI (SPUL_1342).
* Succinate semialdehyde <=> Succinate. Succinate semialdehyde + NADP+ + H2O <=> Succinate + NADPH + H+ (R00714, EC 1.2.1.16, 1.2.1.79). Catalysed by succinate-semialdehyde dehydrogenase / glutarate-semialdehyde dehydrogenase: gabD; succinate-semialdehyde dehydrogenase: yneI.
* L-Glutamate <=> L-Glutamine. 2 L-Glutamate + NADP+ <=> L-Glutamine + 2-Oxoglutarate + NADPH + H+ (R00114, EC 1.4.1.13). Catalysed by glutamate synthase (NADPH) large chain: gltB; glutamate synthase (NADPH) small chain: gltD.
* L-Glutamate <=> 2-Oxoglutarate. L-Glutamate + NAD+ + H2O <=> 2-Oxoglutarate + Ammonia + NADH + H+ (R00243, EC 1.4.1.3). Catalysed by glutamate dehydrogenase (NAD(P)+): SPUL_1610.
